AGORA2 Streptococcus mitis SK564: Pentose and glucuronate interconversions
Organism: Streptococcus mitis SK564
11 reactions and 14 genes.

1. L-arabinitol:NADP oxidoreductase (ABTOXy), EC 1.1.1.21
   L-arabinitol + Nicotinamide adenine dinucleotide phosphate ⇌ L-arabinose + proton + Nicotinamide adenine dinucleotide phosphate - reduced  (cytosol)
   Genes: SMSK564_RS05850

2. L-arabinose isomerase (ARAI), EC 5.3.1.4
   L-arabinose ⇌ L-Ribulose  (cytosol)
   Genes: SMSK564_RS03870 or WP_001294314.1

3. 2-dehydro-3-deoxygluconokinase (DDGLK), EC 2.7.1.178, 2.7.1.45
   2-Dehydro-3-deoxy-D-gluconate + ATP → 2-Dehydro-3-deoxy-D-gluconate 6-phosphate + ADP + proton  (cytosol)
   Genes: SMSK564_RS03835

4. D ribose aldose ketose isomerase (DRIBI)
   D-ribose ⇌ D-ribulose  (cytosol)
   Genes: SMSK564_RS07785

5. GDP-L-galactose phosphorylase (GDPGALP)
   hydrogenphosphate + GDP-L-galactose ⇌ D-galactopyranose 1-phosphate + GDP + proton  (cytosol)
   Genes: WP_001138826.1

6. D-Galactono-1,4-lactone hydroxyacylhydrolase (GLHAH)
   gamma-D-Galactonolactone + Water ⇌ D-Galactonate + proton  (cytosol)
   Genes: WP_000163935.1

7. ATP:D-galacturonate 1-phosphotransferase (GLRNTPT)
   ATP + D-Galacturonate ⇌ ADP + D-Galacturonate 1-phosphate  (cytosol)
   Genes: WP_001181376.1

8. L-ribulose-5-phosphate 3-epimerase (RB5PE), EC 5.1.3.22, 5.-.-.-
   L-Ribulose 5-phosphate ⇌ L-Xylulose 5-phosphate  (cytosol)
   Genes: 585203.3.1038_38.peg

9. L-ribulose-phosphate 4-epimerase (RBP4E), EC 5.1.3.4
   L-Ribulose 5-phosphate ⇌ D-xylulose 5-phosphate(2-)  (cytosol)
   Genes: SMSK564_RS08670 or WP_001077564.1

10. UDP galactose:undecaprenyl-phosphate galactose phosphotransferase (UCPGPT)
   Undecaprenyl phosphate + UDP-D-galactose(2-) ⇌ alpha-D-Galactosyl-diphosphoundecaprenol + UMP  (cytosol)
   Genes: SMSK564_RS0103150

11. xylose isomerase (XYLI1), EC 5.3.1.5
   aldehydo-D-xylose ⇌ D-xylulose  (cytosol)
   Genes: WP_000018272.1 or SMSK564_RS10225

Genes: SMSK564_RS05850, SMSK564_RS03870, WP_001294314.1, SMSK564_RS03835, SMSK564_RS07785, WP_001138826.1, WP_000163935.1, WP_001181376.1, 585203.3.1038_38.peg, SMSK564_RS08670, WP_001077564.1, SMSK564_RS0103150, WP_000018272.1, SMSK564_RS10225